One subsystem of v1 (niazchebuet/mazie_CH), a genome-scale metabolic model of Zea mays: 59 reactions and 117 genes (part 3 of 6).
The model file names no subsystems; reactions are grouped by the subsystem or pathway that their identifiers have in BiGG, VMH, KEGG or MetaCyc, so a group may be only a fragment of its pathway.

- H2O + NADP → Orthophosphate + NAD in the  Bundle sheath cytosol. NADP+ 2'-phosphohydrolase, encoded by LOC100382355 or LOC100382011 or LOC100382355 or LOC100191994 or LOC100382355 or LOC103625935 or LOC100382355 or LOC100217141 or LOC100382355 or LOC100216660 or LOC100382355 or LOC100193518 or LOC100382355 or LOC100272946 or LOC100382355 or LOC100191759 or LOC100382355 or LOC100285685 or LOC100382355 or LOC100217133 or LOC100382355 or LOC103641008 or LOC100382355 or LOC103641008 or LOC100382355 or LOC100216959 or LOC100382355 or LOC100285316 or LOC100382355 or AC211394.4_FGP004 or LOC100382355 or LOC100285911 or LOC100382355 or LOC100282109 or LOC100382355 or LOC103633566 or LOC100382355 or AC196779.3_FGP003 or LOC100382355 or LOC100191194 or LOC100382355 or LOC100284565 or LOC100382355 or LOC100281904 or LOC100382355 or LOC100283281 or LOC100382355 or LOC103628711 or LOC100382355 or LOC100191449 or LOC100382355 or LOC100282899 or LOC100382355 or LOC100279214 or LOC100382355 or LOC103655911 or LOC100382355 or LOC100284226 or LOC100382355 or LOC100502082 or LOC100382355 or LOC103651148 or LOC100382355 or LOC100274120 or LOC100382355 or AC202435.3_FGP003 or LOC100382355 or LOC100284727 or LOC100382355 or LOC100272649 or LOC100382355 or LOC109943621 or LOC100382355 or LOC100276081 or LOC100382355 or LOC100283685 or LOC100382355 or LOC103645542 or LOC100382355 or GRMZM2G351232 or LOC100382355 or LOC100282868 or LOC100382011 or LOC100191994 or LOC100382011 or LOC103625935 or LOC100382011 or LOC100217141 or LOC100382011 or LOC100216660 or LOC100382011 or LOC100193518 or LOC100382011 or LOC100272946 or LOC100382011 or LOC100191759 or LOC100382011 or LOC100285685 or LOC100382011 or LOC100217133 or LOC100382011 or LOC103641008 or LOC100382011 or LOC103641008 or LOC100382011 or LOC100216959 or LOC100382011 or LOC100285316 or LOC100382011 or AC211394.4_FGP004 or LOC100382011 or LOC100285911 or LOC100382011 or LOC100282109 or LOC100382011 or LOC103633566 or LOC100382011 or AC196779.3_FGP003 or LOC100382011 or LOC100191194 or LOC100382011 or LOC100284565 or LOC100382011 or LOC100281904 or LOC100382011 or LOC100283281 or LOC100382011 or LOC103628711 or LOC100382011 or LOC100191449 or LOC100382011 or LOC100282899 or LOC100382011 or LOC100279214 or LOC100382011 or LOC103655911 or LOC100382011 or LOC100284226 or LOC100382011 or LOC100502082 or LOC100382011 or LOC103651148 or LOC100382011 or LOC100274120 or LOC100382011 or AC202435.3_FGP003 or LOC100382011 or LOC100284727 or LOC100382011 or LOC100272649 or LOC100382011 or LOC109943621 or LOC100382011 or LOC100276081 or LOC100382011 or LOC100283685 or LOC100382011 or LOC103645542 or LOC100382011 or GRMZM2G351232 or LOC100382011 or LOC100282868 or LOC100191994 or LOC103625935 or LOC100191994 or LOC100217141 or LOC100191994 or LOC100216660 or LOC100191994 or LOC100193518 or LOC100191994 or LOC100272946 or LOC100191994 or LOC100191759 or LOC100191994 or LOC100285685 or LOC100191994 or LOC100217133 or LOC100191994 or LOC103641008 or LOC100191994 or LOC103641008 or LOC100191994 or LOC100216959 or LOC100191994 or LOC100285316 or LOC100191994 or AC211394.4_FGP004 or LOC100191994 or LOC100285911 or LOC100191994 or LOC100282109 or LOC100191994 or LOC103633566 or LOC100191994 or AC196779.3_FGP003 or LOC100191994 or LOC100191194 or LOC100191994 or LOC100284565 or LOC100191994 or LOC100281904 or LOC100191994 or LOC100283281 or LOC100191994 or LOC103628711 or LOC100191994 or LOC100191449 or LOC100191994 or LOC100282899 or LOC100191994 or LOC100279214 or LOC100191994 or LOC103655911 or LOC100191994 or LOC100284226 or LOC100191994 or LOC100502082 or LOC100191994 or LOC103651148 or LOC100191994 or LOC100274120 or LOC100191994 or AC202435.3_FGP003 or LOC100191994 or LOC100284727 or LOC100191994 or LOC100272649 or LOC100191994 or LOC109943621 or LOC100191994 or LOC100276081 or LOC100191994 or LOC100283685 or LOC100191994 or LOC103645542 or LOC100191994 or GRMZM2G351232 or LOC100191994 or LOC100282868 or LOC103625935 or LOC100217141 or LOC103625935 or LOC100216660 or LOC103625935 or LOC100193518 or LOC103625935 or LOC100272946 or LOC103625935 or LOC100191759 or LOC103625935 or LOC100285685 or LOC103625935 or LOC100217133 or LOC103625935 or LOC103641008 or LOC103625935 or LOC103641008 or LOC103625935 or LOC100216959 or LOC103625935 or LOC100285316 or LOC103625935 or AC211394.4_FGP004 or LOC103625935 or LOC100285911 or LOC103625935 or LOC100282109 or LOC103625935 or LOC103633566 or LOC103625935 or AC196779.3_FGP003 or LOC103625935 or LOC100191194 or LOC103625935 or LOC100284565 or LOC103625935 or LOC100281904 or LOC103625935 or LOC100283281 or LOC103625935 or LOC103628711 or LOC103625935 or LOC100191449 or LOC103625935 or LOC100282899 or LOC103625935 or LOC100279214 or LOC103625935 or LOC103655911 or LOC103625935 or LOC100284226 or LOC103625935 or LOC100502082 or LOC103625935 or LOC103651148 or LOC103625935 or LOC100274120 or LOC103625935 or AC202435.3_FGP003 or LOC103625935 or LOC100284727 or LOC103625935 or LOC100272649 or LOC103625935 or LOC109943621 or LOC103625935 or LOC100276081 or LOC103625935 or LOC100283685 or LOC103625935 or LOC103645542 or LOC103625935 or GRMZM2G351232 or LOC103625935 or LOC100282868 or LOC100217141 or LOC100216660 or LOC100217141 or LOC100193518 or LOC100217141 or LOC100272946 or LOC100217141 or LOC100191759 or LOC100217141 or LOC100285685 or LOC100217141 or LOC100217133 or LOC100217141 or LOC103641008 or LOC100217141 or LOC103641008 or LOC100217141 or LOC100216959 or LOC100217141 or LOC100285316 or LOC100217141 or AC211394.4_FGP004 or LOC100217141 or LOC100285911 or LOC100217141 or LOC100282109 or LOC100217141 or LOC103633566 or LOC100217141 or AC196779.3_FGP003 or LOC100217141 or LOC100191194 or LOC100217141 or LOC100284565 or LOC100217141 or LOC100281904 or LOC100217141 or LOC100283281 or LOC100217141 or LOC103628711 or LOC100217141 or LOC100191449 or LOC100217141 or LOC100282899 or LOC100217141 or LOC100279214 or LOC100217141 or LOC103655911 or LOC100217141 or LOC100284226 or LOC100217141 or LOC100502082 or LOC100217141 or LOC103651148 or LOC100217141 or LOC100274120 or LOC100217141 or AC202435.3_FGP003 or LOC100217141 or LOC100284727 or LOC100217141 or LOC100272649 or LOC100217141 or LOC109943621 or LOC100217141 or LOC100276081 or LOC100217141 or LOC100283685 or LOC100217141 or LOC103645542 or LOC100217141 or GRMZM2G351232 or LOC100217141 or LOC100282868 or LOC100216660 or LOC100193518 or LOC100216660 or LOC100272946 or LOC100216660 or LOC100191759 or LOC100216660 or LOC100285685 or LOC100216660 or LOC100217133 or LOC100216660 or LOC103641008 or LOC100216660 or LOC103641008 or LOC100216660 or LOC100216959 or LOC100216660 or LOC100285316 or LOC100216660 or AC211394.4_FGP004 or LOC100216660 or LOC100285911 or LOC100216660 or LOC100282109 or LOC100216660 or LOC103633566 or LOC100216660 or AC196779.3_FGP003 or LOC100216660 or LOC100191194 or LOC100216660 or LOC100284565 or LOC100216660 or LOC100281904 or LOC100216660 or LOC100283281 or LOC100216660 or LOC103628711 or LOC100216660 or LOC100191449 or LOC100216660 or LOC100282899 or LOC100216660 or LOC100279214 or LOC100216660 or LOC103655911 or LOC100216660 or LOC100284226 or LOC100216660 or LOC100502082 or LOC100216660 or LOC103651148 or LOC100216660 or LOC100274120 or LOC100216660 or AC202435.3_FGP003 or LOC100216660 or LOC100284727 or LOC100216660 or LOC100272649 or LOC100216660 or LOC109943621 or LOC100216660 or LOC100276081 or LOC100216660 or LOC100283685 or LOC100216660 or LOC103645542 or LOC100216660 or GRMZM2G351232 or LOC100216660 or LOC100282868 or LOC100193518 or LOC100272946 or LOC100193518 or LOC100191759 or LOC100193518 or LOC100285685 or LOC100193518 or LOC100217133 or LOC100193518 or LOC103641008 or LOC100193518 or LOC103641008 or LOC100193518 or LOC100216959 or LOC100193518 or LOC100285316 or LOC100193518 or AC211394.4_FGP004 or LOC100193518 or LOC100285911 or LOC100193518 or LOC100282109 or LOC100193518 or LOC103633566 or LOC100193518 or AC196779.3_FGP003 or LOC100193518 or LOC100191194 or LOC100193518 or LOC100284565 or LOC100193518 or LOC100281904 or LOC100193518 or LOC100283281 or LOC100193518 or LOC103628711 or LOC100193518 or LOC100191449 or LOC100193518 or LOC100282899 or LOC100193518 or LOC100279214 or LOC100193518 or LOC103655911 or LOC100193518 or LOC100284226 or LOC100193518 or LOC100502082 or LOC100193518 or LOC103651148 or LOC100193518 or LOC100274120 or LOC100193518 or AC202435.3_FGP003 or LOC100193518 or LOC100284727 or LOC100193518 or LOC100272649 or LOC100193518 or LOC109943621 or LOC100193518 or LOC100276081 or LOC100193518 or LOC100283685 or LOC100193518 or LOC103645542 or LOC100193518 or GRMZM2G351232 or LOC100193518 or LOC100282868 or LOC100272946 or LOC100191759 or LOC100272946 or LOC100285685 or LOC100272946 or LOC100217133 or LOC100272946 or LOC103641008 or LOC100272946 or LOC103641008 or LOC100272946 or LOC100216959 or LOC100272946 or LOC100285316 or LOC100272946 or AC211394.4_FGP004 or LOC100272946 or LOC100285911 or LOC100272946 or LOC100282109 or LOC100272946 or LOC103633566 or LOC100272946 or AC196779.3_FGP003 or LOC100272946 or LOC100191194 or LOC100272946 or LOC100284565 or LOC100272946 or LOC100281904 or LOC100272946 or LOC100283281 or LOC100272946 or LOC103628711 or LOC100272946 or LOC100191449 or LOC100272946 or LOC100282899 or LOC100272946 or LOC100279214 or LOC100272946 or LOC103655911 or LOC100272946 or LOC100284226 or LOC100272946 or LOC100502082 or LOC100272946 or LOC103651148 or LOC100272946 or LOC100274120 or LOC100272946 or AC202435.3_FGP003 or LOC100272946 or LOC100284727 or LOC100272946 or LOC100272649 or LOC100272946 or LOC109943621 or LOC100272946 or LOC100276081 or LOC100272946 or LOC100283685 or LOC100272946 or LOC103645542 or LOC100272946 or GRMZM2G351232 or LOC100272946 or LOC100282868 or LOC100191759 or LOC100285685 or LOC100191759 or LOC100217133 or LOC100191759 or LOC103641008 or LOC100191759 or LOC103641008 or LOC100191759 or LOC100216959 or LOC100191759 or LOC100285316 or LOC100191759 or AC211394.4_FGP004 or LOC100191759 or LOC100285911 or LOC100191759 or LOC100282109 or LOC100191759 or LOC103633566 or LOC100191759 or AC196779.3_FGP003 or LOC100191759 or LOC100191194 or LOC100191759 or LOC100284565 or LOC100191759 or LOC100281904 or LOC100191759 or LOC100283281 or LOC100191759 or LOC103628711 or LOC100191759 or LOC100191449 or LOC100191759 or LOC100282899 or LOC100191759 or LOC100279214 or LOC100191759 or LOC103655911 or LOC100191759 or LOC100284226 or LOC100191759 or LOC100502082 or LOC100191759 or LOC103651148 or LOC100191759 or LOC100274120 or LOC100191759 or AC202435.3_FGP003 or LOC100191759 or LOC100284727 or LOC100191759 or LOC100272649 or LOC100191759 or LOC109943621 or LOC100191759 or LOC100276081 or LOC100191759 or LOC100283685 or LOC100191759 or LOC103645542 or LOC100191759 or GRMZM2G351232 or LOC100191759 or LOC100282868 or LOC100285685 or LOC100217133 or LOC100285685 or LOC103641008 or LOC100285685 or LOC103641008 or LOC100285685 or LOC100216959 or LOC100285685 or LOC100285316 or LOC100285685 or AC211394.4_FGP004 or LOC100285685 or LOC100285911 or LOC100285685 or LOC100282109 or LOC100285685 or LOC103633566 or LOC100285685 or AC196779.3_FGP003 or LOC100285685 or LOC100191194 or LOC100285685 or LOC100284565 or LOC100285685 or LOC100281904 or LOC100285685 or LOC100283281 or LOC100285685 or LOC103628711 or LOC100285685 or LOC100191449 or LOC100285685 or LOC100282899 or LOC100285685 or LOC100279214 or LOC100285685 or LOC103655911 or LOC100285685 or LOC100284226 or LOC100285685 or LOC100502082 or LOC100285685 or LOC103651148 or LOC100285685 or LOC100274120 or LOC100285685 or AC202435.3_FGP003 or LOC100285685 or LOC100284727 or LOC100285685 or LOC100272649 or LOC100285685 or LOC109943621 or LOC100285685 or LOC100276081 or LOC100285685 or LOC100283685 or LOC100285685 or LOC103645542 or LOC100285685 or GRMZM2G351232 or LOC100285685 or LOC100282868 or LOC100217133 or LOC103641008 or LOC100217133 or LOC103641008 or LOC100217133 or LOC100216959 or LOC100217133 or LOC100285316 or LOC100217133 or AC211394.4_FGP004 or LOC100217133 or LOC100285911 or LOC100217133 or LOC100282109 or LOC100217133 or LOC103633566 or LOC100217133 or AC196779.3_FGP003 or LOC100217133 or LOC100191194 or LOC100217133 or LOC100284565 or LOC100217133 or LOC100281904 or LOC100217133 or LOC100283281 or LOC100217133 or LOC103628711 or LOC100217133 or LOC100191449 or LOC100217133 or LOC100282899 or LOC100217133 or LOC100279214 or LOC100217133 or LOC103655911 or LOC100217133 or LOC100284226 or LOC100217133 or LOC100502082 or LOC100217133 or LOC103651148 or LOC100217133 or LOC100274120 or LOC100217133 or AC202435.3_FGP003 or LOC100217133 or LOC100284727 or LOC100217133 or LOC100272649 or LOC100217133 or LOC109943621 or LOC100217133 or LOC100276081 or LOC100217133 or LOC100283685 or LOC100217133 or LOC103645542 or LOC100217133 or GRMZM2G351232 or LOC100217133 or LOC100282868 or LOC103641008 or LOC103641008 or LOC103641008 or LOC100216959 or LOC103641008 or LOC100285316 or LOC103641008 or AC211394.4_FGP004 or LOC103641008 or LOC100285911 or LOC103641008 or LOC100282109 or LOC103641008 or LOC103633566 or LOC103641008 or AC196779.3_FGP003 or LOC103641008 or LOC100191194 or LOC103641008 or LOC100284565 or LOC103641008 or LOC100281904 or LOC103641008 or LOC100283281 or LOC103641008 or LOC103628711 or LOC103641008 or LOC100191449 or LOC103641008 or LOC100282899 or LOC103641008 or LOC100279214 or LOC103641008 or LOC103655911 or LOC103641008 or LOC100284226 or LOC103641008 or LOC100502082 or LOC103641008 or LOC103651148 or LOC103641008 or LOC100274120 or LOC103641008 or AC202435.3_FGP003 or LOC103641008 or LOC100284727 or LOC103641008 or LOC100272649 or LOC103641008 or LOC109943621 or LOC103641008 or LOC100276081 or LOC103641008 or LOC100283685 or LOC103641008 or LOC103645542 or LOC103641008 or GRMZM2G351232 or LOC103641008 or LOC100282868 or LOC103641008 or LOC100216959 or LOC103641008 or LOC100285316 or LOC103641008 or AC211394.4_FGP004 or LOC103641008 or LOC100285911 or LOC103641008 or LOC100282109 or LOC103641008 or LOC103633566 or LOC103641008 or AC196779.3_FGP003 or LOC103641008 or LOC100191194 or LOC103641008 or LOC100284565 or LOC103641008 or LOC100281904 or LOC103641008 or LOC100283281 or LOC103641008 or LOC103628711 or LOC103641008 or LOC100191449 or LOC103641008 or LOC100282899 or LOC103641008 or LOC100279214 or LOC103641008 or LOC103655911 or LOC103641008 or LOC100284226 or LOC103641008 or LOC100502082 or LOC103641008 or LOC103651148 or LOC103641008 or LOC100274120 or LOC103641008 or AC202435.3_FGP003 or LOC103641008 or LOC100284727 or LOC103641008 or LOC100272649 or LOC103641008 or LOC109943621 or LOC103641008 or LOC100276081 or LOC103641008 or LOC100283685 or LOC103641008 or LOC103645542 or LOC103641008 or GRMZM2G351232 or LOC103641008 or LOC100282868 or LOC100216959 or LOC100285316 or LOC100216959 or AC211394.4_FGP004 or LOC100216959 or LOC100285911 or LOC100216959 or LOC100282109 or LOC100216959 or LOC103633566 or LOC100216959 or AC196779.3_FGP003 or LOC100216959 or LOC100191194 or LOC100216959 or LOC100284565 or LOC100216959 or LOC100281904 or LOC100216959 or LOC100283281 or LOC100216959 or LOC103628711 or LOC100216959 or LOC100191449 or LOC100216959 or LOC100282899 or LOC100216959 or LOC100279214 or LOC100216959 or LOC103655911 or LOC100216959 or LOC100284226 or LOC100216959 or LOC100502082 or LOC100216959 or LOC103651148 or LOC100216959 or LOC100274120 or LOC100216959 or AC202435.3_FGP003 or LOC100216959 or LOC100284727 or LOC100216959 or LOC100272649 or LOC100216959 or LOC109943621 or LOC100216959 or LOC100276081 or LOC100216959 or LOC100283685 or LOC100216959 or LOC103645542 or LOC100216959 or GRMZM2G351232 or LOC100216959 or LOC100282868 or LOC100285316 or AC211394.4_FGP004 or LOC100285316 or LOC100285911 or LOC100285316 or LOC100282109 or LOC100285316 or LOC103633566 or LOC100285316 or AC196779.3_FGP003 or LOC100285316 or LOC100191194 or LOC100285316 or LOC100284565 or LOC100285316 or LOC100281904 or LOC100285316 or LOC100283281 or LOC100285316 or LOC103628711 or LOC100285316 or LOC100191449 or LOC100285316 or LOC100282899 or LOC100285316 or LOC100279214 or LOC100285316 or LOC103655911 or LOC100285316 or LOC100284226 or LOC100285316 or LOC100502082 or LOC100285316 or LOC103651148 or LOC100285316 or LOC100274120 or LOC100285316 or AC202435.3_FGP003 or LOC100285316 or LOC100284727 or LOC100285316 or LOC100272649 or LOC100285316 or LOC109943621 or LOC100285316 or LOC100276081 or LOC100285316 or LOC100283685 or LOC100285316 or LOC103645542 or LOC100285316 or GRMZM2G351232 or LOC100285316 or LOC100282868 or AC211394.4_FGP004 or LOC100285911 or AC211394.4_FGP004 or LOC100282109 or AC211394.4_FGP004 or LOC103633566 or AC211394.4_FGP004 or AC196779.3_FGP003 or AC211394.4_FGP004 or LOC100191194 or AC211394.4_FGP004 or LOC100284565 or AC211394.4_FGP004 or LOC100281904 or AC211394.4_FGP004 or LOC100283281 or AC211394.4_FGP004 or LOC103628711 or AC211394.4_FGP004 or LOC100191449 or AC211394.4_FGP004 or LOC100282899 or AC211394.4_FGP004 or LOC100279214 or AC211394.4_FGP004 or LOC103655911 or AC211394.4_FGP004 or LOC100284226 or AC211394.4_FGP004 or LOC100502082 or AC211394.4_FGP004 or LOC103651148 or AC211394.4_FGP004 or LOC100274120 or AC211394.4_FGP004 or AC202435.3_FGP003 or AC211394.4_FGP004 or LOC100284727 or AC211394.4_FGP004 or LOC100272649 or AC211394.4_FGP004 or LOC109943621 or AC211394.4_FGP004 or LOC100276081 or AC211394.4_FGP004 or LOC100283685 or AC211394.4_FGP004 or LOC103645542 or AC211394.4_FGP004 or GRMZM2G351232 or AC211394.4_FGP004 or LOC100282868 or LOC100285911 or LOC100282109 or LOC100285911 or LOC103633566 or LOC100285911 or AC196779.3_FGP003 or LOC100285911 or LOC100191194 or LOC100285911 or LOC100284565 or LOC100285911 or LOC100281904 or LOC100285911 or LOC100283281 or LOC100285911 or LOC103628711 or LOC100285911 or LOC100191449 or LOC100285911 or LOC100282899 or LOC100285911 or LOC100279214 or LOC100285911 or LOC103655911 or LOC100285911 or LOC100284226 or LOC100285911 or LOC100502082 or LOC100285911 or LOC103651148 or LOC100285911 or LOC100274120 or LOC100285911 or AC202435.3_FGP003 or LOC100285911 or LOC100284727 or LOC100285911 or LOC100272649 or LOC100285911 or LOC109943621 or LOC100285911 or LOC100276081 or LOC100285911 or LOC100283685 or LOC100285911 or LOC103645542 or LOC100285911 or GRMZM2G351232 or LOC100285911 or LOC100282868 or LOC100282109 or LOC103633566 or LOC100282109 or AC196779.3_FGP003 or LOC100282109 or LOC100191194 or LOC100282109 or LOC100284565 or LOC100282109 or LOC100281904 or LOC100282109 or LOC100283281 or LOC100282109 or LOC103628711 or LOC100282109 or LOC100191449 or LOC100282109 or LOC100282899 or LOC100282109 or LOC100279214 or LOC100282109 or LOC103655911 or LOC100282109 or LOC100284226 or LOC100282109 or LOC100502082 or LOC100282109 or LOC103651148 or LOC100282109 or LOC100274120 or LOC100282109 or AC202435.3_FGP003 or LOC100282109 or LOC100284727 or LOC100282109 or LOC100272649 or LOC100282109 or LOC109943621 or LOC100282109 or LOC100276081 or LOC100282109 or LOC100283685 or LOC100282109 or LOC103645542 or LOC100282109 or GRMZM2G351232 or LOC100282109 or LOC100282868 or LOC103633566 or AC196779.3_FGP003 or LOC103633566 or LOC100191194 or LOC103633566 or LOC100284565 or LOC103633566 or LOC100281904 or LOC103633566 or LOC100283281 or LOC103633566 or LOC103628711 or LOC103633566 or LOC100191449 or LOC103633566 or LOC100282899 or LOC103633566 or LOC100279214 or LOC103633566 or LOC103655911 or LOC103633566 or LOC100284226 or LOC103633566 or LOC100502082 or LOC103633566 or LOC103651148 or LOC103633566 or LOC100274120 or LOC103633566 or AC202435.3_FGP003 or LOC103633566 or LOC100284727 or LOC103633566 or LOC100272649 or LOC103633566 or LOC109943621 or LOC103633566 or LOC100276081 or LOC103633566 or LOC100283685 or LOC103633566 or LOC103645542 or LOC103633566 or GRMZM2G351232 or LOC103633566 or LOC100282868 or AC196779.3_FGP003 or LOC100191194 or AC196779.3_FGP003 or LOC100284565 or AC196779.3_FGP003 or LOC100281904 or AC196779.3_FGP003 or LOC100283281 or AC196779.3_FGP003 or LOC103628711 or AC196779.3_FGP003 or LOC100191449 or AC196779.3_FGP003 or LOC100282899 or AC196779.3_FGP003 or LOC100279214 or AC196779.3_FGP003 or LOC103655911 or AC196779.3_FGP003 or LOC100284226 or AC196779.3_FGP003 or LOC100502082 or AC196779.3_FGP003 or LOC103651148 or AC196779.3_FGP003 or LOC100274120 or AC196779.3_FGP003 or AC202435.3_FGP003 or AC196779.3_FGP003 or LOC100284727 or AC196779.3_FGP003 or LOC100272649 or AC196779.3_FGP003 or LOC109943621 or AC196779.3_FGP003 or LOC100276081 or AC196779.3_FGP003 or LOC100283685 or AC196779.3_FGP003 or LOC103645542 or AC196779.3_FGP003 or GRMZM2G351232 or AC196779.3_FGP003 or LOC100282868 or LOC100191194 or LOC100284565 or LOC100191194 or LOC100281904 or LOC100191194 or LOC100283281 or LOC100191194 or LOC103628711 or LOC100191194 or LOC100191449 or LOC100191194 or LOC100282899 or LOC100191194 or LOC100279214 or LOC100191194 or LOC103655911 or LOC100191194 or LOC100284226 or LOC100191194 or LOC100502082 or LOC100191194 or LOC103651148 or LOC100191194 or LOC100274120 or LOC100191194 or AC202435.3_FGP003 or LOC100191194 or LOC100284727 or LOC100191194 or LOC100272649 or LOC100191194 or LOC109943621 or LOC100191194 or LOC100276081 or LOC100191194 or LOC100283685 or LOC100191194 or LOC103645542 or LOC100191194 or GRMZM2G351232 or LOC100191194 or LOC100282868 or LOC100284565 or LOC100281904 or LOC100284565 or LOC100283281 or LOC100284565 or LOC103628711 or LOC100284565 or LOC100191449 or LOC100284565 or LOC100282899 or LOC100284565 or LOC100279214 or LOC100284565 or LOC103655911 or LOC100284565 or LOC100284226 or LOC100284565 or LOC100502082 or LOC100284565 or LOC103651148 or LOC100284565 or LOC100274120 or LOC100284565 or AC202435.3_FGP003 or LOC100284565 or LOC100284727 or LOC100284565 or LOC100272649 or LOC100284565 or LOC109943621 or LOC100284565 or LOC100276081 or LOC100284565 or LOC100283685 or LOC100284565 or LOC103645542 or LOC100284565 or GRMZM2G351232 or LOC100284565 or LOC100282868 or LOC100281904 or LOC100283281 or LOC100281904 or LOC103628711 or LOC100281904 or LOC100191449 or LOC100281904 or LOC100282899 or LOC100281904 or LOC100279214 or LOC100281904 or LOC103655911 or LOC100281904 or LOC100284226 or LOC100281904 or LOC100502082 or LOC100281904 or LOC103651148 or LOC100281904 or LOC100274120 or LOC100281904 or AC202435.3_FGP003 or LOC100281904 or LOC100284727 or LOC100281904 or LOC100272649 or LOC100281904 or LOC109943621 or LOC100281904 or LOC100276081 or LOC100281904 or LOC100283685 or LOC100281904 or LOC103645542 or LOC100281904 or GRMZM2G351232 or LOC100281904 or LOC100282868 or LOC100283281 or LOC103628711 or LOC100283281 or LOC100191449 or LOC100283281 or LOC100282899 or LOC100283281 or LOC100279214 or LOC100283281 or LOC103655911 or LOC100283281 or LOC100284226 or LOC100283281 or LOC100502082 or LOC100283281 or LOC103651148 or LOC100283281 or LOC100274120 or LOC100283281 or AC202435.3_FGP003 or LOC100283281 or LOC100284727 or LOC100283281 or LOC100272649 or LOC100283281 or LOC109943621 or LOC100283281 or LOC100276081 or LOC100283281 or LOC100283685 or LOC100283281 or LOC103645542 or LOC100283281 or GRMZM2G351232 or LOC100283281 or LOC100282868 or LOC103628711 or LOC100191449 or LOC103628711 or LOC100282899 or LOC103628711 or LOC100279214 or LOC103628711 or LOC103655911 or LOC103628711 or LOC100284226 or LOC103628711 or LOC100502082 or LOC103628711 or LOC103651148 or LOC103628711 or LOC100274120 or LOC103628711 or AC202435.3_FGP003 or LOC103628711 or LOC100284727 or LOC103628711 or LOC100272649 or LOC103628711 or LOC109943621 or LOC103628711 or LOC100276081 or LOC103628711 or LOC100283685 or LOC103628711 or LOC103645542 or LOC103628711 or GRMZM2G351232 or LOC103628711 or LOC100282868 or LOC100191449 or LOC100282899 or LOC100191449 or LOC100279214 or LOC100191449 or LOC103655911 or LOC100191449 or LOC100284226 or LOC100191449 or LOC100502082 or LOC100191449 or LOC103651148 or LOC100191449 or LOC100274120 or LOC100191449 or AC202435.3_FGP003 or LOC100191449 or LOC100284727 or LOC100191449 or LOC100272649 or LOC100191449 or LOC109943621 or LOC100191449 or LOC100276081 or LOC100191449 or LOC100283685 or LOC100191449 or LOC103645542 or LOC100191449 or GRMZM2G351232 or LOC100191449 or LOC100282868 or LOC100282899 or LOC100279214 or LOC100282899 or LOC103655911 or LOC100282899 or LOC100284226 or LOC100282899 or LOC100502082 or LOC100282899 or LOC103651148 or LOC100282899 or LOC100274120 or LOC100282899 or AC202435.3_FGP003 or LOC100282899 or LOC100284727 or LOC100282899 or LOC100272649 or LOC100282899 or LOC109943621 or LOC100282899 or LOC100276081 or LOC100282899 or LOC100283685 or LOC100282899 or LOC103645542 or LOC100282899 or GRMZM2G351232 or LOC100282899 or LOC100282868 or LOC100279214 or LOC103655911 or LOC100279214 or LOC100284226 or LOC100279214 or LOC100502082 or LOC100279214 or LOC103651148 or LOC100279214 or LOC100274120 or LOC100279214 or AC202435.3_FGP003 or LOC100279214 or LOC100284727 or LOC100279214 or LOC100272649 or LOC100279214 or LOC109943621 or LOC100279214 or LOC100276081 or LOC100279214 or LOC100283685 or LOC100279214 or LOC103645542 or LOC100279214 or GRMZM2G351232 or LOC100279214 or LOC100282868 or LOC103655911 or LOC100284226 or LOC103655911 or LOC100502082 or LOC103655911 or LOC103651148 or LOC103655911 or LOC100274120 or LOC103655911 or AC202435.3_FGP003 or LOC103655911 or LOC100284727 or LOC103655911 or LOC100272649 or LOC103655911 or LOC109943621 or LOC103655911 or LOC100276081 or LOC103655911 or LOC100283685 or LOC103655911 or LOC103645542 or LOC103655911 or GRMZM2G351232 or LOC103655911 or LOC100282868 or LOC100284226 or LOC100502082 or LOC100284226 or LOC103651148 or LOC100284226 or LOC100274120 or LOC100284226 or AC202435.3_FGP003 or LOC100284226 or LOC100284727 or LOC100284226 or LOC100272649 or LOC100284226 or LOC109943621 or LOC100284226 or LOC100276081 or LOC100284226 or LOC100283685 or LOC100284226 or LOC103645542 or LOC100284226 or GRMZM2G351232 or LOC100284226 or LOC100282868 or LOC100502082 or LOC103651148 or LOC100502082 or LOC100274120 or LOC100502082 or AC202435.3_FGP003 or LOC100502082 or LOC100284727 or LOC100502082 or LOC100272649 or LOC100502082 or LOC109943621 or LOC100502082 or LOC100276081 or LOC100502082 or LOC100283685 or LOC100502082 or LOC103645542 or LOC100502082 or GRMZM2G351232 or LOC100502082 or LOC100282868 or LOC103651148 or LOC100274120 or LOC103651148 or AC202435.3_FGP003 or LOC103651148 or LOC100284727 or LOC103651148 or LOC100272649 or LOC103651148 or LOC109943621 or LOC103651148 or LOC100276081 or LOC103651148 or LOC100283685 or LOC103651148 or LOC103645542 or LOC103651148 or GRMZM2G351232 or LOC103651148 or LOC100282868 or LOC100274120 or AC202435.3_FGP003 or LOC100274120 or LOC100284727 or LOC100274120 or LOC100272649 or LOC100274120 or LOC109943621 or LOC100274120 or LOC100276081 or LOC100274120 or LOC100283685 or LOC100274120 or LOC103645542 or LOC100274120 or GRMZM2G351232 or LOC100274120 or LOC100282868 or AC202435.3_FGP003 or LOC100284727 or AC202435.3_FGP003 or LOC100272649 or AC202435.3_FGP003 or LOC109943621 or AC202435.3_FGP003 or LOC100276081 or AC202435.3_FGP003 or LOC100283685 or AC202435.3_FGP003 or LOC103645542 or AC202435.3_FGP003 or GRMZM2G351232 or AC202435.3_FGP003 or LOC100282868 or LOC100284727 or LOC100272649 or LOC100284727 or LOC109943621 or LOC100284727 or LOC100276081 or LOC100284727 or LOC100283685 or LOC100284727 or LOC103645542 or LOC100284727 or GRMZM2G351232 or LOC100284727 or LOC100282868 or LOC100272649 or LOC109943621 or LOC100272649 or LOC100276081 or LOC100272649 or LOC100283685 or LOC100272649 or LOC103645542 or LOC100272649 or GRMZM2G351232 or LOC100272649 or LOC100282868 or LOC109943621 or LOC100276081 or LOC109943621 or LOC100283685 or LOC109943621 or LOC103645542 or LOC109943621 or GRMZM2G351232 or LOC109943621 or LOC100282868 or LOC100276081 or LOC100283685 or LOC100276081 or LOC103645542 or LOC100276081 or GRMZM2G351232 or LOC100276081 or LOC100282868 or LOC100283685 or LOC103645542 or LOC100283685 or GRMZM2G351232 or LOC100283685 or LOC100282868 or LOC103645542 or GRMZM2G351232 or LOC103645542 or LOC100282868 or GRMZM2G351232 or LOC100282868.

Subsystem: Nicotinate and nicotinamide metabolism